Pathway: Acarbose and validamycin biosynthesis - Streptococcus suis TL13 (serotype 16)
KEGG pathway ssut00525
Organism: Streptococcus suis TL13 (serotype 16) (Prokaryotes > Bacteria > Bacilli > Streptococcus)
Projected from a reference pathway through KEGG orthologs, so not all of it need apply to this organism.
Class: Metabolism > Biosynthesis of other secondary metabolites

Reactions
* D-Glucose 1-phosphate => dTDP-glucose. dTTP + D-Glucose 1-phosphate <=> Diphosphate + dTDP-glucose (R02328, EC 2.7.7.24). Catalysed by glucose-1-phosphate thymidylyltransferase: TL13_0695.
* dTDP-glucose => dTDP-4-oxo-6-deoxy-D-glucose. dTDP-glucose <=> dTDP-4-oxo-6-deoxy-D-glucose + H2O (R06513, EC 4.2.1.46). Catalysed by dTDP-glucose 4,6-dehydratase: rmlB (TL13_0698).

Compounds on the reference map, across all species
D-Glucose 1-phosphate; dTDP-glucose; dTDP-4-amino-4,6-dideoxy-D-glucose; Acarbose; dTDP-4-oxo-6-deoxy-D-glucose; Validamycin A; 2-epi-5-epi-Valiolone; 2-epi-5-epi-Valiolone 7-phosphate; 5-epi-Valiolone 7-phosphate; 5-epi-Valiolone; 2-Keto-5-epi-valiolone; Valienone; Valienone 7-phosphate; Salbostatin; Cetoniacytone A; Validoxylamine A; alpha-D-Sedoheptulopyranose 7-phosphate; Acarbose 7IV-phosphate; 5-epi-Valiolol 7-phosphate; 1-epi-Valienol 7-phosphate; 1,7-Diphospho-1-epi-valienol; NDP-1-epi-valienol 7-phosphate; dTDP-acarviose-7-phosphate; 1-epi-Valienol 1-phosphate; NDP-1-epi-valienol; Salbostatin 6'-phosphate; Validamine 7-phosphate; Validone 7-phosphate; Validoxylamine A 7'-phosphate; 2-Amino-5-epi-valiolone; 2-Aminovalienone; Cetoniacytone B; Validamycin B; Valienol 1-phosphate; GDP-valienol; Valienol 7-phosphate

Related pathways
* Pentose phosphate pathway; Amino sugar and nucleotide sugar metabolism
